agita_genomic (mishakula-group/Dechloromonas_agitata_GSM): 4-sulfocatechol degradation
Organism: an organism or community that the file does not name
3 reactions and 2 genes.

1. 3-oxoadipate:NAD+ oxidoreductase, EC 1.3.1.32
   H+-c0 + NADH-c0 + Maleylacetate => NAD-c0 + 3-Oxoadipate-c0  (cytosol)
   Genes: NZ_KI912532_1_1338018_1336594 or NZ_KI912532_1_1972421_1970919

2. 3-oxoadipate:NADP+ oxidoreductase, EC 1.3.1.32
   H+-c0 + NADPH-c0 + Maleylacetate => NADP-c0 + 3-Oxoadipate-c0  (cytosol)
   Genes: NZ_KI912532_1_1338018_1336594 or NZ_KI912532_1_1972421_1970919

3. maleylacetate reductase, EC 1.3.1.32
   H+-c0 + NADH-c0 + 5-Methylmaleylacetate => NAD-c0 + 2-Methyl-3-oxoadipate  (cytosol)
   Genes: NZ_KI912532_1_1338018_1336594 or NZ_KI912532_1_1972421_1970919

Genes: NZ_KI912532_1_1338018_1336594, NZ_KI912532_1_1972421_1970919